One subsystem of iCN718 strain model 470.2671, a genome-scale metabolic model of Acinetobacter baumannii strain 470.2671: 3 reactions.

- L-Asparagine [extracellular space] + H+ [extracellular space] → L-Asparagine [cytosol] + H+ [cytosol]. L asparagine reversible transport via proton symport, no gene assigned.
- L-Asparagine [extracellular space] + ATP C10H12N5O13P3 [cytosol] + H2O [cytosol] → ADP C10H12N5O10P2 [cytosol] + L-Asparagine [cytosol] + H+ [cytosol] + Phosphate [cytosol]. L-asparagine transport via ABC system, no gene assigned.
- L-Asparagine [extracellular space] + Sodium [extracellular space] → L-Asparagine [cytosol] + Sodium [cytosol]. L-asparagine transport in via sodium symport, no gene assigned.

Subsystem: ASN transport